One subsystem of EMBL GEMs Gordonibacter massiliensis Marseille P2775, a genome-scale metabolic model of Gordonibacter massiliensis Marseille P2775: 4 reactions and 1 gene.
The model file names no subsystems; reactions are grouped by the subsystem or pathway that their identifiers have in BiGG, VMH, KEGG or MetaCyc, so a group may be only a fragment of its pathway.

reaction | equation | compartment | EC | gene rule | PMID
Alpha-glucuronidase, de-branching xylan | H2O + Xylan (4 backbone units, 1 glcur side chain) <=> D-Glucuronate + Xylotetraose | cytosol | - | - | -
Exo-xylosidase | 3 H2O + Xylotetraose <=> 4 D-Xylose | cytosol | - | WP_080145174.1 | -
Exo-xylosidase | 2 H2O + Xylotriose <=> 3 D-Xylose | cytosol | - | WP_080145174.1 | -
Exo-xylosidase | H2O + Xylobiose <=> 2 D-Xylose | cytosol | - | WP_080145174.1 | -

Subsystem: Xylan Metabolism